One subsystem of Generic genome-scale metabolic model of Homo sapiens (lalith747/se23ucab012-imat-metabolic-pipeline), a genome-scale metabolic model of Homo sapiens: 93 reactions and 99 genes.

1. Phosphatidylinositol 4-Phosphate 3-Kinase, Endoplasmic Reticulum, EC 2.7.1.68
   1-phosphatidyl-1D-myo-inositol-4-phosphate + ATP → 1-phosphatidyl-1D-myo-inositol-3,4-bisphosphate + ADP + H+  (endoplasmic reticulum)
   Genes: PIK3C2B
   Evidence: PMID 9830063

2. 5-Diphosphoinositol pentakisphosphate diphosphohydrolase, EC 2.7.4.21
   5-pp-inspP5 + H2O → H+ + myo-inositol-hexakisphosphate + Pi  (nucleus)
   Genes: IP6K2 or PPIP5K2 or IP6K3 or PPIP5K1 or IP6K1

3. ATP:1D-myo-inositol-1,3,4,6-tetrakisphosphate 5-phosphotransferase, EC 2.7.1.151
   1D-myo-inositol-1,3,4,6-tetrakisphosphate + ATP → 1D-myo-inositol-1,3,4,5,6-pentakisphosphate + ADP + H+  (nucleus)
   Genes: IPMK

4. inositol-hexakisphosphate 5-kinase, EC 2.7.4.21
   1D-myo-inositol-bisdiphosphate-tetrakisphosphate + 2 H2O → 1D-myo-inositol-1,3,4,5,6-pentakisphosphate + H+ + Pi + PPi  (nucleus)
   Genes: IP6K2 or PPIP5K2 or IP6K3 or PPIP5K1 or IP6K1

5. phosphoinositide phospholipase C (PI pool), EC 3.1.4.11
   H2O + PI pool → 1,2-diacylglycerol-LD-PI pool + H+ + inositol-1-phosphate  (cytosol)
   Genes: PLCB4 or PLCH1 or PLCD4 or PLCG1 or PLCB2 or PLCE1 or PLCZ1 or PLCH2 or PLCB3 or PLCD3 or PLCB1 or PLCD1 or PLCG2 or PLCXD2
   Evidence: PMID 11509606, 7356635

6. inositol-3-phosphate synthase (inositol-1-phosphate), EC 5.5.1.4
   inositol-1-phosphate → glucose-6-phosphate  (cytosol)
   Genes: ISYNA1
   Evidence: PMID 12941308

7. 1D-myo-inositol-3-phosphate lyase (isomerizing), EC 5.5.1.4
   glucose-6-phosphate → 1D-myo-inositol-3-phosphate  (cytosol)
   Genes: ISYNA1

8. 1D-myo-inositol 3-phosphate phosphohydrolase, EC 3.1.3.25
   1D-myo-inositol-3-phosphate + H2O → inositol + Pi  (cytosol)
   Genes: IMPA1 or IMPA2

9. myo-Inositol:oxygen oxidoreductase, EC 1.13.99.1
   inositol + O2 → glucuronate + H+ + H2O  (cytosol)
   Genes: MIOX
   Evidence: PMID 15504367, 2226462, 6822903

10. 1D-myo-inositol 1-phosphate phosphohydrolase, EC 3.1.3.25
   H2O + inositol-1-phosphate → inositol + Pi  (cytosol)
   Genes: IMPA1 or IMPA2
   Evidence: PMID 1319157, 2829849, 2906139, 2999094

11. ATP:1-phosphatidyl-1D-myo-inositol 3-phosphotransferase, EC 2.7.1.137
   ATP + PI pool → 1-phosphatidyl-1D-myo-inositol-3-phosphate + ADP + H+  (cytosol)
   Genes: PIK3C3

12. 1-Phosphatidyl-1D-myo-inositol 3-phosphate 3-phosphohydrolase, EC 3.1.3.64
   1-phosphatidyl-1D-myo-inositol-3-phosphate + H2O → PI pool + Pi  (cytosol)
   Genes: MTMR12 or MTM1
   Evidence: PMID 7556092

13. ATP:1-Phosphatidyl-1D-myo-inositol 4-phosphotransferase, EC 2.7.1.67
   ATP + PI pool → 1-phosphatidyl-1D-myo-inositol-4-phosphate + ADP + H+  (cytosol)
   Genes: PI4K2B or PI4KB or PI4K2A or PI4KA
   Evidence: PMID 7556092

14. ATP:1-Phosphatidyl-1D-myo-inositol 4-phosphotransferase, EC 3.1.3.-
   1-phosphatidyl-1D-myo-inositol-4-phosphate + H2O → PI pool + Pi  (cytosol)
   Genes: MTMR1 or MTMR2 or MTMR8 or TNS2 or NT5DC3 or FIG4 or CTDSPL2 or PTPRQ or MTMR6 or INPPL1 or PMPCA or INPP5F or SACM1L
   Evidence: PMID 7556092

15. 1-phosphatidylinositol-4-phosphate 5-kinase (PI pool), EC 2.7.1.68
   ATP + PI pool → 1-phosphatidyl-1D-myo-inositol-5-phosphate + ADP + H+  (cytosol)
   Genes: PIP5K1B or PIP5K1A or PIP5KL1 or PIP5K1C
   Evidence: PMID 9211928, 10231032, 11493657, 10358929

16. ATP:1-phosphatidyl-1D-myo-inositol-5-phosphate 4-phosphotransferase, EC 2.7.1.149
   1-phosphatidyl-1D-myo-inositol-5-phosphate + ATP → ADP + H+ + phosphatidylinositol-4,5-bisphosphate  (cytosol)
   Genes: PIP4K2A or PIP4K2C or PIP4K2B
   Evidence: PMID 9356448, 7567999, 11756679, 9295334, 7567999, 11756679, 9356448, 7556092

17. Phosphatidyl-myo-inositol-4,5-bisphosphate 4-phosphohydrolase, EC 3.1.3.36
   H2O + phosphatidylinositol-4,5-bisphosphate → 1-phosphatidyl-1D-myo-inositol-4-phosphate + Pi  (cytosol)
   Genes: SYNJ2 or OCRL or INPP5E or SYNJ1 or INPP5B

18. ATP:1-phosphatidyl-1D-myo-inositol-4-phosphate 3-phosphotransferase, EC 2.7.1.154
   1-phosphatidyl-1D-myo-inositol-4-phosphate + ATP → 1-phosphatidyl-1D-myo-inositol-3,4-bisphosphate + ADP + H+  (cytosol)
   Genes: (PIK3C2A and PIK3C2B) or PIK3C2G or PIK3R5

19. 1-phosphatidyl-1D-myo-inositol-3,4-bisphosphate 4-phosphohydrolase, EC 3.1.3.66
   1-phosphatidyl-1D-myo-inositol-3,4-bisphosphate + H2O → 1-phosphatidyl-1D-myo-inositol-3-phosphate + Pi  (cytosol)
   Genes: INPP4A or INPP4B

20. ATP:1-phosphatidyl-1D-myo-inositol-3-phosphate 5-phosphotransferase, EC 2.7.1.150
   1-phosphatidyl-1D-myo-inositol-3-phosphate + ATP → 1-phosphatidyl-myo-inositol-3,5-bisphosphate + ADP + H+  (cytosol)
   Genes: PIKFYVE
   Evidence: PMID 9211928, 10231032, 11493657, 10358929

21. 1-phosphatidyl-myo-inositol-3,5-bisphosphate hydrolysis, EC 3.1.3.-
   1-phosphatidyl-myo-inositol-3,5-bisphosphate + H2O → 1-phosphatidyl-1D-myo-inositol-3-phosphate + Pi  (cytosol)
   Genes: MTMR7 or MTMR1 or MTMR2 or MTMR8 or TNS2 or NT5DC3 or FIG4 or SGPP1 or CTDSPL2 or PTPRQ or MTMR6 or DUSP11 or MTMR14 or INPPL1 or PMPCA or INPP5F or ASB12 or PLPP6 or SACM1L or MDP1

22. 1-phosphatidylinositol-4-phosphate 5-kinase, EC 2.7.1.68
   1-phosphatidyl-1D-myo-inositol-3-phosphate + ATP → 1-phosphatidyl-1D-myo-inositol-3,4-bisphosphate + ADP + H+  (cytosol)
   Genes: PIP5K1B or PIP5K1A or PIP5KL1 or PIP5K1C

23. 1-Phosphatidyl-1D-myo-inositol 3,4-bisphosphate 3-phosphohydrolase, EC 3.1.3.67
   1-phosphatidyl-1D-myo-inositol-3,4-bisphosphate + H2O → 1-phosphatidyl-1D-myo-inositol-4-phosphate + Pi  (cytosol)
   Genes: TPTE2 or PTEN

24. ATP:1-phosphatidyl-1D-myo-inositol-4-phosphate 5-phosphotransferase, EC 2.7.1.68
   1-phosphatidyl-1D-myo-inositol-4-phosphate + ATP → ADP + H+ + phosphatidylinositol-4,5-bisphosphate  (cytosol)
   Genes: PIP5K1B or PIP5K1A or PIP5KL1 or PIP5K1C

25. 1-phosphatidyl-1D-myo-inositol-4,5-bisphosphate 4-phosphohydrolase, EC 3.1.3.78
   H2O + phosphatidylinositol-4,5-bisphosphate → 1-phosphatidyl-1D-myo-inositol-5-phosphate + Pi  (cytosol)
   Genes: PIP4P2 or PIP4P1

26. phosphatidylinositol-3,4,5-trisphosphate 3-phosphatase, EC 3.1.3.67
   1-phosphatidyl-1D-myo-inositol-5-phosphate + H2O → PI pool + Pi  (cytosol)
   Genes: TPTE2 or PTEN
   Evidence: PMID 7556092, 9367831

27. phosphatidylinositol 3-kinase (1-phosphatidyl-1D-myo-inositol-5-phosphate), EC 2.7.1.137
   1-phosphatidyl-1D-myo-inositol-5-phosphate + ATP → 1-phosphatidyl-myo-inositol-3,5-bisphosphate + ADP + H+  (cytosol)
   Genes: PIK3C3
   Evidence: PMID 9211928, 9043658, 11493657, 10358929

28. phosphatidylinositol 3-kinase (1-phosphatidyl-1D-myo-inositol-5-phosphate), EC 2.7.1.137
   1-phosphatidyl-1D-myo-inositol-5-phosphate + ATP → ADP + H+ + phosphatidylinositol-3,5-bisphosphate  (cytosol)
   Genes: PIK3C3

29. phosphatidylinositol-3,5-bisphosphate hydrolysis, EC 3.1.3.-
   H2O + phosphatidylinositol-3,5-bisphosphate → 1-phosphatidyl-1D-myo-inositol-5-phosphate + Pi  (cytosol)
   Genes: MTMR7 or PHPT1 or MTMR1 or MTMR2 or MTMR8 or TNS2 or NT5DC3 or FIG4 or NT5C or CTDSPL2 or PTPRQ or MTMR6 or MTMR14 or INPPL1 or PMPCA or INPP5F or NT5M or PLPP6 or SACM1L or MDP1
   Evidence: PMID 7556092

30. 1-phosphatidylinositol-4-phosphate 5-kinase, EC 2.7.1.68
   ATP + phosphatidylinositol-3,5-bisphosphate → ADP + H+ + phosphatidylinositol-3,4,5-trisphosphate  (cytosol)
   Genes: PIP5K1A or PIP5KL1 or PIP5K1C
   Evidence: PMID 9211928, 10231032, 11493657, 10358929

31. Phosphatidylinositol-3,4,5-trisphosphate 3-phosphohydrolase, EC 3.1.3.67
   H2O + phosphatidylinositol-3,4,5-trisphosphate → phosphatidylinositol-4,5-bisphosphate + Pi  (cytosol)
   Genes: TPTE2 or PTEN

32. ATP:1-phosphatidyl-1D-myo-inositol-4,5-bisphosphate 3-phosphotransferase, EC 2.7.1.153
   ATP + phosphatidylinositol-4,5-bisphosphate → ADP + H+ + phosphatidylinositol-3,4,5-trisphosphate  (cytosol)
   Genes: (PIK3CA and PIK3R1) or PIK3CB or PIK3R2 or PIK3CG or PIK3R3 or PIK3R5 or PIK3CD

33. 1-phosphatidyl-1D-myo-inositol-3,4,5-trisphosphate 5-phosphohydrolase, EC 3.1.3.-
   H2O + phosphatidylinositol-3,4,5-trisphosphate → 1-phosphatidyl-1D-myo-inositol-3,4-bisphosphate + Pi  (cytosol)
   Genes: MTMR7 or MTMR2 or MTMR8 or TNS2 or NT5DC3 or FIG4 or CTDSPL2 or PTPRQ or MTMR6 or INPPL1 or INPP5F or ASB12 or PLPP6 or SACM1L or MDP1
   Evidence: PMID 7556092

34. 1-phosphatidylinositol-4-phosphate 5-kinase, EC 2.7.1.68
   1-phosphatidyl-1D-myo-inositol-3,4-bisphosphate + ATP → ADP + H+ + phosphatidylinositol-3,4,5-trisphosphate  (cytosol)
   Genes: PIP5K1B or PIP5K1A or PIP5KL1 or PIP5K1C
   Evidence: PMID 9211928, 10231032, 11493657, 10358929

35. phosphatidylinositol-3,4,5-trisphosphate 3-phosphatase, EC 3.1.3.67
   H2O + phosphatidylinositol-3,4,5-trisphosphate → phosphatidylinositol-3,5-bisphosphate + Pi  (cytosol)
   Genes: TPTE2 or PTEN
   Evidence: PMID 7556092

36. 1-Phosphatidyl-1D-myo-inositol-4,5-bisphosphate inositoltrisphosphohydrolase, EC 3.1.4.11
   H2O + phosphatidylinositol-4,5-bisphosphate → 1,2-diacylglycerol-LD-PI pool + D-myo-inositol-1,4,5-trisphosphate + H+  (cytosol)
   Genes: PLCB4 or PLCH1 or PLCD4 or PLCG1 or PLCB2 or PLCE1 or PLCZ1 or PLCH2 or PLCB3 or PLCD3 or PLCB1 or PLCD1 or PLCG2 or PLCXD2

37. D-myo-Inositol-1,4,5-trisphosphate 5-phosphohydrolase, EC 3.1.3.56
   D-myo-inositol-1,4,5-trisphosphate + H2O → 1D-myo-inositol-1,4-bisphosphate + Pi  (cytosol)
   Genes: INPP5A or INPP5K or INPP5J

38. D-myo-Inositol-1,4-bisphosphate 1-phosphohydrolase, EC 3.1.3.57
   1D-myo-inositol-1,4-bisphosphate + H2O → 1D-myo-inositol-4-phosphate + Pi  (cytosol)
   Genes: INPP1

39. 1D-myo-inositol 4-phosphate phosphohydrolase, EC 3.1.3.25
   1D-myo-inositol-4-phosphate + H2O → inositol + Pi  (cytosol)
   Genes: IMPA1 or IMPA2

40. 1D-myo-inositol-1,4-bisphosphate hydrolysis
   1D-myo-inositol-1,4-bisphosphate + H2O → inositol-1-phosphate + Pi  (cytosol)

41. ATP:1D-myo-inositol-1,4,5-trisphosphate 3-phosphotransferase, EC 2.7.1.127
   ATP + D-myo-inositol-1,4,5-trisphosphate → 1D-myo-inositol-1,3,4,5-tetrakisphosphate + ADP + H+  (cytosol)
   Genes: ITPKC or ITPKA or ITPKB

42. D-myo-Inositol 1,3,4,5-tetrakisphosphate 3-phosphohydrolase, EC 3.1.3.62
   1D-myo-inositol-1,3,4,5-tetrakisphosphate + H2O → D-myo-inositol-1,4,5-trisphosphate + Pi  (cytosol)
   Genes: MINPP1

43. ATP:1D-myo-inositol-1,4,5-trisphosphate 6-phosphotransferase, EC 2.7.1.151
   ATP + D-myo-inositol-1,4,5-trisphosphate → 1D-myo-inositol-1,4,5,6-tetrakisphosphate + ADP + H+  (cytosol)
   Genes: IPMK

44. ATP:1D-myo-inositol-1,4,5,6-tetrakisphosphate 3-phosphotransferase, EC 2.7.1.151
   1D-myo-inositol-1,4,5,6-tetrakisphosphate + ATP → 1D-myo-inositol-1,3,4,5,6-pentakisphosphate + ADP + H+  (cytosol)
   Genes: IPMK

45. ATP:1D-myo-inositol-3,4,5,6-tetrakisphosphate 1-phosphotransferase, EC 2.7.1.134
   1D-myo-inositol-1,3,4,5,6-pentakisphosphate + ADP + H+ ⇌ 1D-myo-inositol-3,4,5,6-tetrakisphosphate + ATP  (cytosol)
   Genes: ITPK1

46. ATP:1D-myo-inositol 1,3,4,5,6-pentakisphosphate 2-phosphotransferase, EC 2.7.1.158
   1D-myo-inositol-1,3,4,5,6-pentakisphosphate + ATP → ADP + H+ + myo-inositol-hexakisphosphate  (cytosol)
   Genes: IPPK

47. ATP:1D-myo-inositol-hexakisphosphate 5-phosphotransferase, EC 2.7.4.21
   ATP + myo-inositol-hexakisphosphate → 5-pp-inspP5 + ADP  (cytosol)
   Genes: IP6K2 or PPIP5K2 or IP6K3 or PPIP5K1 or IP6K1

48. 5-Diphosphoinositol pentakisphosphate diphosphohydrolase, EC 3.6.1.52
   5-pp-inspP5 + H2O → H+ + myo-inositol-hexakisphosphate + Pi  (cytosol)
   Genes: NUDT10 or NUDT4 or NUDT11 or NUDT3

49. ATP:1D-myo-inositol-5-diphosphate-pentakisphosphate phosphotransferase, EC 2.7.4.24
   5-pp-inspP5 + ATP → 1D-myo-inositol-bisdiphosphate-tetrakisphosphate + ADP  (cytosol)
   Genes: PPIP5K2 or PPIP5K1

50. inositol-hexakisphosphate 5-kinase, EC 2.7.4.21
   1D-myo-inositol-bisdiphosphate-tetrakisphosphate + 2 H2O → 1D-myo-inositol-1,3,4,5,6-pentakisphosphate + H+ + Pi + PPi  (cytosol)
   Genes: IP6K2 or PPIP5K2 or IP6K3 or PPIP5K1 or IP6K1

51. inositol polyphosphate multikinase (1D-myo-inositol-1,3,4,5,6-pentakisphosphate), EC 2.7.1.-
   1D-myo-inositol-1,3,4,5,6-pentakisphosphate + H2O → 1D-myo-inositol-1,4,5,6-tetrakisphosphate + Pi  (cytosol)
   Genes: IPMK

52. 1D-myo-inositol-1,4,5,6-tetrakisphosphate hydrolysis
   1D-myo-inositol-1,4,5,6-tetrakisphosphate + H2O → D-myo-inositol-1,4,5-trisphosphate + Pi  (cytosol)

53. D-myo-Inositol 1,3,4,5-tetrakisphosphate 5-phosphohydrolase, EC 3.1.3.56, 3.1.3.86
   1D-myo-inositol-1,3,4,5-tetrakisphosphate + H2O → 1D-myo-inositol-1,3,4-trisphosphate + Pi  (cytosol)
   Genes: INPP5A or INPP5K or INPP5D or INPP5J

54. ATP:1D-myo-inositol-1,3,4-trisphosphate 5-phosphotransferase, EC 2.7.1.159
   1D-myo-inositol-1,3,4-trisphosphate + ATP → 1D-myo-inositol-1,3,4,5-tetrakisphosphate + ADP + H+  (cytosol)
   Genes: ITPK1

55. ATP:1D-myo-inositol-1,3,4-trisphosphate 6-phosphotransferase, EC 2.7.1.159
   1D-myo-inositol-1,3,4-trisphosphate + ATP → 1D-myo-inositol-1,3,4,6-tetrakisphosphate + ADP + H+  (cytosol)
   Genes: ITPK1

56. ATP:1D-myo-inositol-1,3,4,6-tetrakisphosphate 5-phosphotransferase, EC 2.7.1.140
   1D-myo-inositol-1,3,4,6-tetrakisphosphate + ATP → 1D-myo-inositol-1,3,4,5,6-pentakisphosphate + ADP + H+  (cytosol)
   Genes: IPMK

57. D-myo-Inositol 1,3,4-trisphosphate 1-phosphohydrolase, EC 3.1.3.57
   1D-myo-inositol-1,3,4-trisphosphate + H2O → 1D-myo-inositol-3,4-bisphosphate + Pi  (cytosol)
   Genes: INPP1

58. D-myo-Inositol-3,4-bisphosphate 4-phosphohydrolase, EC 3.1.3.66
   1D-myo-inositol-3,4-bisphosphate + H2O → 1D-myo-inositol-3-phosphate + Pi  (cytosol)
   Genes: INPP4A or INPP4B

59. 1D-myo-inositol-1,3,4-trisphosphate hydrolysis
   1D-myo-inositol-1,3,4-trisphosphate + H2O → inositol-1,3-bisphosphate + Pi  (cytosol)

60. D-myo-Inositol-1,3-bisphosphate 3-phosphohydrolase, EC 3.1.3.64
   H2O + inositol-1,3-bisphosphate → inositol-1-phosphate + Pi  (cytosol)
   Genes: MTM1

61. phosphoinositide phospholipase C (1-phosphatidyl-1D-myo-inositol-4-phosphate), EC 3.1.4.11
   1-phosphatidyl-1D-myo-inositol-4-phosphate + H2O → 1,2-diacylglycerol-LD-PI pool + 1D-myo-inositol-1,4-bisphosphate + H+  (cytosol)
   Genes: PLCB4 or PLCH1 or PLCD4 or PLCG1 or PLCB2 or PLCE1 or PLCZ1 or PLCH2 or PLCB3 or PLCD3 or PLCB1 or PLCD1 or PLCG2 or PLCXD2

62. 1-phosphatidylinositol-4-phosphate 5-kinase, EC 2.7.1.68
   1-phosphatidyl-1D-myo-inositol-3-phosphate + ATP → ADP + H+ + phosphatidylinositol-3,5-bisphosphate  (cytosol)
   Genes: PIP5K1B or PIP5K1A or PIP5KL1 or PIP5K1C

63. 1-phosphatidylinositol-4-phosphate 5-kinase (PI pool), EC 2.7.1.68
   ATP + PI pool → 1-phosphatidyl-1D-myo-inositol-5-phosphate + ADP + H+  (Golgi apparatus)
   Genes: PIP5K1B or PIP5K1A or PIP5KL1 or PIP5K1C
   Evidence: PMID 9211928, 10231032, 11493657, 10358929

64. phosphatidylinositol-3,4,5-trisphosphate 3-phosphatase, EC 3.1.3.67
   1-phosphatidyl-1D-myo-inositol-5-phosphate + H2O → PI pool + Pi  (Golgi apparatus)
   Genes: TPTE2 or PTEN
   Evidence: PMID 7556092, 9367831

65. phosphatidylinositol 3-kinase (1-phosphatidyl-1D-myo-inositol-5-phosphate), EC 2.7.1.137
   1-phosphatidyl-1D-myo-inositol-5-phosphate + ATP → 1-phosphatidyl-myo-inositol-3,5-bisphosphate + ADP + H+  (Golgi apparatus)
   Genes: PIK3C3
   Evidence: PMID 9211928, 9043658, 11493657, 10358929

66. 1-phosphatidylinositol-4-phosphate 5-kinase (PI pool), EC 2.7.1.68
   ATP + PI pool → 1-phosphatidyl-1D-myo-inositol-5-phosphate + ADP + H+  (endoplasmic reticulum)
   Genes: PIP5K1B or PIP5K1A or PIP5KL1 or PIP5K1C
   Evidence: PMID 9211928, 10231032, 11493657, 10358929

67. phosphatidylinositol-3,4,5-trisphosphate 3-phosphatase, EC 3.1.3.67
   1-phosphatidyl-1D-myo-inositol-5-phosphate + H2O → PI pool + Pi  (endoplasmic reticulum)
   Genes: TPTE2 or PTEN
   Evidence: PMID 7556092, 9367831

68. ATP:1-phosphatidyl-1D-myo-inositol 3-phosphotransferase, EC 2.7.1.154
   ATP + PI pool → 1-phosphatidyl-1D-myo-inositol-3-phosphate + ADP + H+  (endoplasmic reticulum)
   Genes: (PIK3C2A and PIK3C2B) or PIK3C2G

69. phosphatidylinositol 3-kinase (1-phosphatidyl-1D-myo-inositol-5-phosphate), EC 2.7.1.137
   1-phosphatidyl-1D-myo-inositol-5-phosphate + ATP → 1-phosphatidyl-myo-inositol-3,5-bisphosphate + ADP + H+  (endoplasmic reticulum)
   Genes: PIK3C3
   Evidence: PMID 9211928, 9043658, 11493657, 10358929

70. phosphatidylinositol-4-phosphate 3-kinase, EC 2.7.1.154
   1-phosphatidyl-1D-myo-inositol-5-phosphate + ATP → ADP + H+ + phosphatidylinositol-3,5-bisphosphate  (endoplasmic reticulum)
   Genes: (PIK3C2A and PIK3C2B) or PIK3C2G

71. inositol polyphosphate multikinase (1D-myo-inositol-1,3,4,5-tetrakisphosphate), EC 2.7.1.151
   1D-myo-inositol-1,3,4,5-tetrakisphosphate + ATP → 1D-myo-inositol-1,3,4,5,6-pentakisphosphate + ADP + H+  (nucleus)
   Genes: IPMK

72. ATP:1D-myo-inositol-1,4,5,6-tetrakisphosphate 3-phosphotransferase, EC 2.7.1.151
   1D-myo-inositol-1,4,5,6-tetrakisphosphate + ATP → 1D-myo-inositol-1,3,4,5,6-pentakisphosphate + ADP + H+  (nucleus)
   Genes: IPMK

73. ATP:1D-myo-inositol-1,4,5-trisphosphate 6-phosphotransferase, EC 2.7.1.151
   ATP + D-myo-inositol-1,4,5-trisphosphate → 1D-myo-inositol-1,4,5,6-tetrakisphosphate + ADP + H+  (nucleus)
   Genes: IPMK

74. ATP:1D-myo-inositol-1,4,5-trisphosphate 3-phosphotransferase, EC 2.7.1.151
   ATP + D-myo-inositol-1,4,5-trisphosphate → 1D-myo-inositol-1,3,4,5-tetrakisphosphate + ADP + H+  (nucleus)
   Genes: IPMK

75. Phosphatidylinositol-3,4,5-trisphosphate 3-phosphohydrolase, EC 3.1.3.67
   H2O + phosphatidylinositol-3,4,5-trisphosphate → phosphatidylinositol-4,5-bisphosphate + Pi  (nucleus)
   Genes: PTEN

76. ATP:1-phosphatidyl-1D-myo-inositol-4,5-bisphosphate 3-phosphotransferase, EC 2.7.1.153
   ATP + phosphatidylinositol-4,5-bisphosphate → ADP + H+ + phosphatidylinositol-3,4,5-trisphosphate  (nucleus)
   Genes: PIK3CB or PIK3CG or PIK3CA or PIK3CD

77. 1-phosphatidyl-1D-myo-inositol-3,4,5-trisphosphate 5-phosphohydrolase, EC 3.1.3.36, 3.1.3.86
   H2O + phosphatidylinositol-3,4,5-trisphosphate → 1-phosphatidyl-1D-myo-inositol-3,4-bisphosphate + Pi  (nucleus)
   Genes: INPPL1 or INPP5D

78. 1-Phosphatidyl-1D-myo-inositol 3,4-bisphosphate 3-phosphohydrolase, EC 3.1.3.64
   1-phosphatidyl-1D-myo-inositol-3,4-bisphosphate + H2O → 1-phosphatidyl-1D-myo-inositol-4-phosphate + Pi  (nucleus)
   Genes: MTM1

79. ATP:1-phosphatidyl-1D-myo-inositol-4-phosphate 3-phosphotransferase, EC 2.7.1.154
   1-phosphatidyl-1D-myo-inositol-4-phosphate + ATP → 1-phosphatidyl-1D-myo-inositol-3,4-bisphosphate + ADP + H+  (nucleus)
   Genes: (PIK3C2A and PIK3C2B) or PIK3C2G

80. 1-phosphatidyl-1D-myo-inositol-3,4-bisphosphate 4-phosphohydrolase, EC 3.1.3.66
   1-phosphatidyl-1D-myo-inositol-3,4-bisphosphate + H2O → 1-phosphatidyl-1D-myo-inositol-3-phosphate + Pi  (nucleus)
   Genes: INPP4A or INPP4B

81. 1-Phosphatidyl-1D-myo-inositol 3-phosphate 3-phosphohydrolase, EC 3.1.3.64, 3.1.3.67
   1-phosphatidyl-1D-myo-inositol-3-phosphate + H2O → PI pool + Pi  (nucleus)
   Genes: MTM1

82. ATP:1-phosphatidyl-1D-myo-inositol 3-phosphotransferase, EC 2.7.1.137
   ATP + PI pool → 1-phosphatidyl-1D-myo-inositol-3-phosphate + ADP + H+  (nucleus)
   Genes: PIK3C3

83. 1-phosphatidyl-1D-myo-inositol-3-phosphate phosphorylation, EC 2.7.1.68
   1-phosphatidyl-1D-myo-inositol-3-phosphate + ATP → 1-phosphatidyl-1D-myo-inositol-3,4-bisphosphate + ADP + H+  (nucleus)
   Genes: PIP5K1B or PIP5K1A or PIP5KL1 or PIP5K1C

84. 1-phosphatidyl-1D-myo-inositol-3,4-bisphosphate phosphorylation, EC 2.7.1.68
   1-phosphatidyl-1D-myo-inositol-3,4-bisphosphate + ATP → ADP + H+ + phosphatidylinositol-3,4,5-trisphosphate  (nucleus)
   Genes: PIP5K1B or PIP5K1A or PIP5KL1

85. ATP:1-Phosphatidyl-1D-myo-inositol 4-phosphotransferase, EC 2.7.1.67
   ATP + PI pool → 1-phosphatidyl-1D-myo-inositol-4-phosphate + ADP + H+  (nucleus)
   Genes: PI4K2B or PI4KB or PI4K2A or PI4KA

86. ATP:1-Phosphatidyl-1D-myo-inositol 4-phosphotransferase
   1-phosphatidyl-1D-myo-inositol-4-phosphate + H2O → PI pool + Pi  (nucleus)

87. PI pool phosphorylation, EC 2.7.1.68
   ATP + PI pool → 1-phosphatidyl-1D-myo-inositol-5-phosphate + ADP + H+  (nucleus)
   Genes: PIP5K1B or PIP5K1A or PIP5KL1 or PIP5K1C

88. ATP:1-phosphatidyl-1D-myo-inositol-5-phosphate 4-phosphotransferase, EC 2.7.1.149
   1-phosphatidyl-1D-myo-inositol-5-phosphate + ATP → ADP + H+ + phosphatidylinositol-4,5-bisphosphate  (nucleus)
   Genes: PIP4K2A or PIP4K2C or PIP4K2B

89. Phosphatidyl-myo-inositol-4,5-bisphosphate 4-phosphohydrolase, EC 3.1.3.36
   H2O + phosphatidylinositol-4,5-bisphosphate → 1-phosphatidyl-1D-myo-inositol-4-phosphate + Pi  (nucleus)
   Genes: SYNJ2 or OCRL or INPP5E or SYNJ1 or INPP5B

90. ATP:1-phosphatidyl-1D-myo-inositol-4-phosphate 5-phosphotransferase, EC 2.7.1.68
   1-phosphatidyl-1D-myo-inositol-4-phosphate + ATP → ADP + H+ + phosphatidylinositol-4,5-bisphosphate  (nucleus)
   Genes: PIP5K1B or PIP5K1A or PIP5KL1 or PIP5K1C

91. 1-Phosphatidyl-1D-myo-inositol-4,5-bisphosphate inositoltrisphosphohydrolase, EC 3.1.4.11
   H2O + phosphatidylinositol-4,5-bisphosphate → 1,2-diacylglycerol-LD-PI pool + D-myo-inositol-1,4,5-trisphosphate + H+  (nucleus)
   Genes: PLCB4 or PLCD4 or PLCG1 or PLCB2 or PLCE1 or PLCZ1 or PLCB3 or PLCD3 or PLCB1 or PLCD1 or PLCG2

92. phospholipase C beta (1-phosphatidyl-1D-myo-inositol-4-phosphate), EC 3.1.4.11
   1-phosphatidyl-1D-myo-inositol-4-phosphate + H2O → 1,2-diacylglycerol-LD-PI pool + 1D-myo-inositol-1,4-bisphosphate + H+  (nucleus)
   Genes: PLCB1

93. phospholipase C beta (PI pool), EC 3.1.4.11
   H2O + PI pool → 1,2-diacylglycerol-LD-PI pool + H+ + inositol-1-phosphate  (nucleus)
   Genes: PLCB1

Genes: PLCB4, PLCH1, PLCD4, PLCG1, PLCB2, PLCE1, PLCZ1, PLCH2, PLCB3, PLCD3, PLCB1, PLCD1, PLCG2, PLCXD2, PIK3C2B, ISYNA1, MIOX, IMPA1, IMPA2, PIK3C3, MTMR12, MTM1, PIKFYVE, MTMR7, MTMR1, MTMR2, MTMR8, TNS2, NT5DC3, FIG4, SGPP1, CTDSPL2, PTPRQ, MTMR6, DUSP11, MTMR14, INPPL1, PMPCA, INPP5F, ASB12, PLPP6, SACM1L, MDP1, PI4K2B, PI4KB, PI4K2A, PI4KA, PIK3C2A, PIK3C2G, PIK3R5, INPP4A, INPP4B, TPTE2, PTEN, PIP5K1B, PIP5K1A, PIP5KL1, PIP5K1C, SYNJ2, OCRL, INPP5E, SYNJ1, INPP5B, PIP4P2, PIP4P1, PIP4K2A, PIP4K2C, PIP4K2B, PIK3CA, PIK3R1, PIK3CB, PIK3R2, PIK3CG, PIK3R3, PIK3CD, INPP5A, INPP5K, INPP5J, INPP1, ITPKC, ITPKA, ITPKB, MINPP1, INPP5D, ITPK1, IPMK, IPPK, PHPT1, NT5C, NT5M, IP6K2, PPIP5K2, IP6K3, PPIP5K1, IP6K1, NUDT10, NUDT4, NUDT11, NUDT3

Subsystem: Inositol phosphate metabolism